Nicotinate and nicotinamide metabolism in Ligilactobacillus salivarius
Subsystem of Ligilactobacillus_salivarius_MAG_01_testmultiplegenomes (TheMEMOLab/SalmonMicrobialGenomeAtlas_SMGA), a genome-scale metabolic model of Ligilactobacillus salivarius. It holds 8 reactions and 6 genes.
The model file names no subsystems; reactions are grouped by the subsystem or pathway that their identifiers have in BiGG, VMH, KEGG or MetaCyc, so a group may be only a fragment of its pathway.

1. ATP NAD plus 2 phosphotransferase, EC 2.7.1.23
   ATP + Nicotinamide adenine dinucleotide ⇌ H+ + ADP + Nicotinamide adenine dinucleotide phosphate  (cytosol)
   Genes: Ligilactobacillus_salivarius_MAG_01__testmultiplegenomes.RAST.CDS.1693

2. ATP nicotinamide nucleotide adenylyltransferase, EC 2.7.7.1, 2.7.7.18
   ATP + NMN → Diphosphate + Nicotinamide adenine dinucleotide  (cytosol)
   Genes: Ligilactobacillus_salivarius_MAG_01__testmultiplegenomes.RAST.CDS.783

3. Nicotinamide amidohydrolase, EC 3.5.1.19, 3.5.1.4
   H2O + Nicotinamide → Ammonium + Nicotinate  (cytosol)
   Genes: Ligilactobacillus_salivarius_MAG_01__testmultiplegenomes.RAST.CDS.360

4. Nicotinate D ribonucleotide diphosphate phosphoribosyltransferase, EC 2.4.2.11
   Diphosphate + Nicotinate D-ribonucleotide ⇌ 5-Phospho-alpha-D-ribose 1-diphosphate + Nicotinate  (cytosol)
   Genes: Ligilactobacillus_salivarius_MAG_01__testmultiplegenomes.RAST.CDS.1097

5. nicotinic acid mononucleotide pyrophosphorylase, EC 2.4.2.11, 6.3.4.21
   ATP + H2O + 5-Phospho-alpha-D-ribose 1-diphosphate + Nicotinate → H+ + ADP + Phosphate + Diphosphate + Nicotinate D-ribonucleotide  (cytosol)
   Genes: Ligilactobacillus_salivarius_MAG_01__testmultiplegenomes.RAST.CDS.1097

6. ATP nicotinamide nucleotide adenylyltransferase, EC 2.7.7.1, 2.7.7.18
   ATP + Nicotinate D-ribonucleotide ⇌ Diphosphate + Deamino-NAD+  (cytosol)
   Genes: Ligilactobacillus_salivarius_MAG_01__testmultiplegenomes.RAST.CDS.783

7. deamido NAD plus ammonia ligase AMP forming, EC 6.3.1.5, 6.3.5.1
   ATP + Ammonium + Deamino-NAD+ → 2 H+ + Diphosphate + Nicotinamide adenine dinucleotide + AMP  (cytosol)
   Genes: Ligilactobacillus_salivarius_MAG_01__testmultiplegenomes.RAST.CDS.1098

8. Nicotinate D ribonucleotide phosphohydrolase, EC 3.1.3.5
   H2O + Nicotinate D-ribonucleotide → Phosphate + Nicotinate D-ribonucleoside  (cytosol)
   Genes: Ligilactobacillus_salivarius_MAG_01__testmultiplegenomes.RAST.CDS.439

Genes: Ligilactobacillus_salivarius_MAG_01__testmultiplegenomes.RAST.CDS.1693, Ligilactobacillus_salivarius_MAG_01__testmultiplegenomes.RAST.CDS.783, Ligilactobacillus_salivarius_MAG_01__testmultiplegenomes.RAST.CDS.1098, Ligilactobacillus_salivarius_MAG_01__testmultiplegenomes.RAST.CDS.360, Ligilactobacillus_salivarius_MAG_01__testmultiplegenomes.RAST.CDS.1097, Ligilactobacillus_salivarius_MAG_01__testmultiplegenomes.RAST.CDS.439